AGORA2 Escherichia coli O104 H4 str 11 02030: Miscellaneous
Organism: Escherichia coli O104 H4 str 11 02030
15 reactions and 32 genes.

reaction | equation | compartment | EC | gene rule | PMID
AAPAT: ADP:alpha-D-aldose-1-phosphate adenylyltransferase | ADP + beta-L-Aldose 1-phosphate <=> ADP-aldose + phosphate | cytosol | - | WP_001090348.1 | -
AMDH: Amide hydrolase | Amide + H2O <=> R total + Ammonium | cytosol | - | WP_001298964.1 or BAE56_RS13540 | -
CSDPGS: cyclic 2,3-diphosphoglycerate synthase | 2,3-bisphosphonato-D-glycerate(5-) + ATP + H+ <=> ADP + Cyclic 2,3-bisphospho-D-glycerate + phosphate | cytosol | - | WP_001219242.1 or BAE56_RS05265 | -
GLYALDPP: D-Glyceraldehyde 3-phosphate phosphatase | L-arginine + Glyceraldehyde 3-phosphate <=> H+ + L-N2-(2-Carboxyethyl)arginine + phosphate | cytosol | - | WP_000357259.1 or BAE56_RS08110 | -
H2CO3D: Carboxylic Acid Dissociation | CO2 + H2O <=> H+ + Bicarbonate | cytosol | 4.2.1.1 | BAE56_RS16900 or WP_000658652.1 or BAE56_RS18095 or WP_000651599.1 | -
HMR_9492: Peptidylproline Cis-Trans-Isomerase | Peptidylproline-(Omega=0) <=> Peptidylproline-(Omega=180) | cytosol | 5.2.1.8 | WP_000861334.1 or WP_000969376.1 | -
HMR_9522: Aminoacyl-tRNA Aminoacylhydrolase | N-Substituted-Aminoacyl-tRNA + H2O => N-Substituted-Amino-Acid + tRNA | cytosol | 3.1.1.29 | BAE56_RS11840 | -
HMR_9549: S-Adenosyl-L-Methionine:2- (3-Carboxy-3-Aminopropyl)-L-Histidine Methyltransferase | Peptide-2-[3-Carboxy-3-(Methylammonio)Propyl]-L-Histidine + S-Adenosyl-L-homocysteine + H+ <=> Peptide-2-(3-Carboxy-3-Aminopropyl)-L-Histidine + S-Adenosyl-L-methionine | cytosol | 2.1.1.98 | WP_000068701.1 | -
OHNADOR: alcohol:NAD+ oxidoreductase | 2-Hydroxymethylnaphthalene + NAD+ <=> 2-Naphthaldehyde + H+ + NADH | cytosol | - | BAE56_RS28805 or BAE56_RS18030 or BAE56_RS10280 or BAE56_RS13090 or WP_001386983.1 or WP_000061766.1 or BAE56_RS15445 or WP_000737352.1 or BAE56_RS19935 or BAE56_RS24895 | -
OHOR: alcohol:NAD+ oxidoreductase | 1-Hydroxymethylnaphthalene + NAD+ <=> 1-Naphthaldehyde + H+ + NADH | cytosol | - | BAE56_RS19935 or BAE56_RS24895 or WP_000737352.1 or BAE56_RS15445 or WP_000061766.1 or WP_001386983.1 or BAE56_RS10280 or BAE56_RS13090 or BAE56_RS18030 or BAE56_RS28805 | -
PDT: NAD+:peptide-diphthamide N-(ADP-D-ribosyl)transferase | NAD+ + Peptide diphthamide <=> H+ + Nicotinamide + Peptide N-(ADP-D-ribosyl)diphthamide | cytosol | - | WP_000477808.1 or BAE56_RS16155 | -
POHNADOR: primary_alcohol:NAD+ oxidoreductase | Primary alcohol + NAD+ <=> Aldehyde + H+ + NADH | cytosol | - | WP_000061766.1 or WP_001386983.1 or BAE56_RS24895 or BAE56_RS19935 or BAE56_RS15445 or WP_000737352.1 or BAE56_RS28805 or BAE56_RS13090 or BAE56_RS10280 or BAE56_RS18030 | -
PPH: [Acetyl-CoA carboxylase] phosphate phosphohydrolase | [Acetyl-CoA carboxylase] phosphate + H2O <=> [Acetyl-CoA carboxylase] + H+ + phosphate | cytosol | - | WP_000482901.1 or WP_000057871.1 | -
PRDX: Peroxidase (Multiple Substrates) | Hydrogen peroxide + methanol => formaldehyde + 2 H2O | cytosol | 1.11.1.21, 1.11.1.6, 1.11.1.7 | (BAE56_RS26735 or BAE56_RS13465) or (BAE56_RS13465 or WP_001199172.1) | -
SOHOR: Secondary_alcohol:NAD+ oxidoreductase | Secondary alcohol + NAD+ <=> H+ + Ketone + NADH | cytosol | - | BAE56_RS10280 or BAE56_RS13090 or BAE56_RS18030 or BAE56_RS28805 or BAE56_RS19935 or BAE56_RS24895 or BAE56_RS15445 or WP_000737352.1 or WP_000061766.1 or WP_001386983.1 | -